Reactions with no subsystem in Lactobacillus rhamnosus (strain ATCC 53103 / GG) (part 4 of 4)
Subsystem of Path2Models BMID000000142530, a genome-scale metabolic model of Lactobacillus rhamnosus (strain ATCC 53103 / GG). It holds 561 reactions and 392 genes.

428. MNXR61767_i, EC 3.4.19.3, 3.4.19.6
   H2O + a 5-oxoprolyl-peptide <-> a peptide + 5-oxo-L-prolinate  (intracellular)
   Genes: MetaCyc_GCGS_233_MONOMER

429. MNXR64198_i
   thioredoxin <-> thioredoxin disulfide + 2 e(-)  (intracellular)

430. 2'-Deoxyribonucleoside diphosphate:oxidized-thioredoxin 2'-oxidoreductase, EC 1.17.4.1
   thioredoxin + ribonucleoside diphosphate <-> thioredoxin disulfide + H2O + 2'-deoxyribonucleoside diphosphate  (intracellular)
   Genes: MetaCyc_GCGS_727_MONOMER or MetaCyc_GCGS_1459_MONOMER or MetaCyc_GCGS_1460_MONOMER

431. MNXR22117_i, EC 3.2.1.23
   H2O + XLXG xyloglucan oligosaccharide <-> beta-D-galactose + XXXG xyloglucan oligosaccharide  (intracellular)
   Genes: MetaCyc_GCGS_325_MONOMER or MetaCyc_GCGS_457_MONOMER

432. MNXR22118_i, EC 3.2.1.23
   2 H2O + XLLG xyloglucan oligosaccharide <-> 2 beta-D-galactose + XXXG xyloglucan oligosaccharide  (intracellular)
   Genes: MetaCyc_GCGS_325_MONOMER or MetaCyc_GCGS_457_MONOMER

433. MNXR22116_i, EC 3.2.1.23
   H2O + XXLG xyloglucan oligosaccharide <-> beta-D-galactose + XXXG xyloglucan oligosaccharide  (intracellular)
   Genes: MetaCyc_GCGS_325_MONOMER or MetaCyc_GCGS_457_MONOMER

434. Sugar-phosphate phosphohydrolase, EC 3.1.3.23
   H2O + sugar phosphate <-> sucrose + phosphate  (intracellular)
   Genes: MetaCyc_GCGS_788_MONOMER

435. MNXR63875_i, EC 6.4.1.2
   a biotinylated [BCCP dimer] + malonyl-CoA <-> a carboxylated-biotinylated [BCCP dimer] + acetyl-CoA(4-)  (intracellular)
   Genes: MetaCyc_GCGS_2084_MONOMER or MetaCyc_GCGS_2085_MONOMER

436. MNXR22800_i
   2 a biotinylated [BCCP monomer] <-> a biotinylated [BCCP dimer]  (intracellular)

437. diphosphate phosphohydrolase, EC 3.6.1.1
   H(+) + 2 phosphate <-> diphosphate(3-) + H2O  (intracellular)
   Genes: MetaCyc_GCGS_1411_MONOMER

438. MNXR62071_i, EC 2.7.7.19
   ATP + messenger RNA <-> diphosphate(3-) + messenger RNA  (intracellular)
   Genes: MetaCyc_GCGS_1381_MONOMER

439. MNXR24844_i, EC 2.7.7.72
   ATP + a tRNA precursor + 2 CTP(3-) <-> 3 diphosphate(3-) + a tRNA containing a 3' CCA end  (intracellular)
   Genes: MetaCyc_GCGS_1381_MONOMER

440. MNXR63945_i, EC 3.1.7.2
   H(+) + diphosphate(3-) + GTP <-> H(+) + guanosine 3'-diphosphate 5'-triphosphate + H2O  (intracellular)

441. MNXR62135_i, EC 2.9.1.2
   selenophosphate + O-phospho-L-seryl-tRNA(Sec) <-> diphosphate(3-) + H2O + L-selenocysteinyl-tRNA(Sec)  (intracellular)
   Genes: MetaCyc_GCGS_2671_MONOMER

442. MNXR24137_i, EC 3.2.2.27
   uracil + an AP(apurinic or apyrimidinic) site created by glycosylic bond cleavage <-> a DNA with uracil  (intracellular)
   Genes: MetaCyc_GCGS_624_MONOMER or MetaCyc_GCGS_955_MONOMER

443. ATP:3'-dephospho-CoA 5-triphosphoribosyltransferase, EC 2.7.8.25
   adenine + 2'-(5''-triphosphoribosyl)-3'-dephospho-CoA <-> ATP + 3'-dephospho-CoA(2-)  (intracellular)
   Genes: MetaCyc_GCGS_1888_MONOMER

444. MNXR21687_i, EC 2.4.2.1
   5'-deoxy-5'-fluoroadenosine + phosphate <-> 5-fluoro-5-deoxy-D-ribose-1-phosphate + adenine  (intracellular)
   Genes: MetaCyc_GCGS_313_MONOMER

445. MNXR21667_i, EC 2.4.2.1
   5'-chloro-5'-deoxyadenosine + phosphate <-> 5-chloro-5-deoxyribose 1-phosphate + adenine  (intracellular)
   Genes: MetaCyc_GCGS_313_MONOMER

446. MNXR37108_i, EC 6.3.2.17
   a tetrahydrofolate-glutamate + ATP + L-glutamate <-> a tetrahydrofolate-glutamate + ADP + phosphate  (intracellular)
   Genes: MetaCyc_GCGS_1253_MONOMER

447. MNXR37935_i, EC 6.3.2.17
   a 5,10-methylene-tetrahydrofolate + ATP + L-glutamate <-> a 5,10-methylene-tetrahydrofolate + ADP + phosphate  (intracellular)
   Genes: MetaCyc_GCGS_1253_MONOMER

448. MNXR62024_i, EC 1.3.8.-
   H(+) + isobutyryl-CoA + FAD <-> H(+) + FADH2 + methylacrylyl-CoA  (intracellular)

449. MNXR62029_i, EC 4.2.1.17
   H2O + methylacrylyl-CoA <-> 3-hydroxy-2-methylpropanoyl-CoA(4-)  (intracellular)

450. 3-Hydroxy-2-methylpropanoyl-CoA hydrolase, EC 3.1.2.4
   H(+) + CoA + 3-hydroxy-2-isobutyrate <-> 3-hydroxy-2-methylpropanoyl-CoA(4-) + H2O  (intracellular)

451. MNXR61525_i, EC 2.4.1.129
   undecaprenyldiphosphonato-N-acetyl-(N-acetylglucosaminyl)muramoyl-L-alanyl-gamma-D-glutamyl-L-lysyl-D-alanyl-D-alanine + peptidoglycan <-> peptidoglycan + Undecaprenyl diphosphate  (intracellular)

452. MNXR62356_i, EC 3.4.16.-
   H(+) + a peptidoglycan tetramer with L,D cross-links (L-lys-D-Asn-L-Lys) + 4 D-alanine zwitterion + Undecaprenyl diphosphate <-> 2 a peptidoglycan dimer (tetrapeptide) + 3 H2O  (intracellular)

453. MNXR62357_i, EC 2.4.1.129
   H(+) + a peptidoglycan dimer (E. faeciums) + Undecaprenyl diphosphate <-> 2 N-acetylmuramoyl-L-alanyl-D-isoglutaminyl-N-(β-D-asparaginyl)-L-lysyl-D-alanyl-D-alanine-diphosphoundecaprenyl-N-acetylglucosamine  (intracellular)

454. MNXR63920_i, EC 2.4.1.129
   H(+) + a peptidoglycan dimer (meso-diaminopimelate containing) + Undecaprenyl diphosphate <-> 2 N-acetylmuramoyl-L-alanyl-D-glutamyl-meso-2,6-diaminopimelyl-D-alanyl-D-alanine-diphosphoundecaprenyl-N-acetylglucosamine  (intracellular)

455. MNXR62348_i, EC 3.4.16.4
   a peptidoglycan dimer (meso-diaminopimelate containing) + 2 H2O <-> a peptidoglycan with D,D cross-links (meso-diaminopimelate containing) + 2 D-alanine zwitterion + Undecaprenyl diphosphate  (intracellular)
   Genes: MetaCyc_GCGS_250_MONOMER

456. UDP-N-acetylmuramoyl-L-alanyl-D-glutamyl-6-carboxy-L-lysyl-D-alanyl-D-alanine carboxypeptidase, EC 3.4.17.8
   D-alanine zwitterion + UDP-N-acetylmuramoyl-L-alanyl-D-glutamyl-meso-2,6-diaminoheptanedioate-D-alanine(4-) <-> UDP-N-acetylmuramoyl-L-alanyl-D-glutamyl-6-carboxy-L-lysyl-D-alanyl-D-alanine + H2O  (intracellular)
   Genes: MetaCyc_GCGS_250_MONOMER

457. MNXR62358_i, EC 3.4.16.4
   H(+) + a peptidoglycan with D,D cross-link (E. faecium) + 4 D-alanine zwitterion + Undecaprenyl diphosphate <-> 2 a peptidoglycan dimer (E. faeciums) + 3 H2O  (intracellular)
   Genes: MetaCyc_GCGS_250_MONOMER

458. MNXR62278_i, EC 3.4.16.4
   H(+) + a peptidoglycan with D,D cross-link (S. aureus) + 4 D-alanine zwitterion + Undecaprenyl diphosphate <-> 2 a peptidoglycan dimer (S. aureus) + 3 H2O  (intracellular)
   Genes: MetaCyc_GCGS_250_MONOMER

459. MNXR35070_i, EC 3.4.17.14
   D-alanine zwitterion + UDP-N-acetylmuramoyl-L-alanyl-γ-D-glutamyl-L-lysyl-D-alanine <-> UDP-N-acetylmuramoyl-L-alanyl-gamma-D-glutamyl-L-lysyl-D-alanyl-D-alanine(3-) + H2O  (intracellular)
   Genes: MetaCyc_GCGS_250_MONOMER

460. MNXR36198_i, EC 2.7.8.13
   UDP-N-acetylmuramoyl-L-alanyl-gamma-D-glutamyl-L-lysyl-D-alanyl-D-alanine(3-) + ditrans,octacis-undecaprenyl phosphate <-> undecaprenyldiphosphonato-N-acetylmuramoyl-L-alanyl-D-gamma-glutamyl-L-lysyl-D-alanyl-D-alanine + UMP(2-)  (intracellular)

461. MNXR37391_i, EC 2.7.8.13
   ditrans,octacis-undecaprenyl phosphate + UDP-N-acetylmuramoyl-L-alanyl-γ-D-glutamyl-L-lysyl-D-alanine <-> N-acetylmuramoyl-L-alanyl-γ-D-glutamyl-L-lysyl- D-alanyl-diphosphoundecaprenol + UMP(2-)  (intracellular)

462. MNXR62354_i, EC 2.4.1.227
   H(+) + N-acetylmuramoyl-L-alanyl-D-glutamyl-L-lysyl-D-alanine-diphosphoundecaprenyl-N-acetylglucosamine + UDP <-> N-acetylmuramoyl-L-alanyl-γ-D-glutamyl-L-lysyl- D-alanyl-diphosphoundecaprenol + UDP-N-acetyl-alpha-D-glucosamine(2-)  (intracellular)

463. MNXR61538_i, EC 2.4.1.150
   H(+) + UDP + N-acetyl-β-D-glucosaminyl-1,6-β-D-galactosyl-1,4-N-acetyl-D-glucosaminyl-[glycoprotein] <-> UDP-N-acetyl-alpha-D-glucosamine(2-) + β-D-galactosyl-1,4-N-acetyl-β-D-glucosaminyl-[glycoprotein]  (intracellular)
   Genes: MetaCyc_GCGS_1273_MONOMER

464. RXN-14025
   UMP(2-) + H2O <-> uridine + phosphate  (intracellular)
   Genes: MetaCyc_GCGS_1357_MONOMER

465. MNXR26369_i, EC 6.3.2.10
   H(+) + UDP-N-acetylmuramoyl-L-alanyl-gamma-D-glutamyl-L-lysyl-D-alanyl-D-alanine(3-) + ADP + phosphate <-> ATP + D-alanyl-D-alanine + UDP-N-acetylmuramoyl-L-alanyl-D-gamma-glutamyl-L-lysine(3-)  (intracellular)
   Genes: MetaCyc_GCGS_2505_MONOMER

466. MNXR19851_i, EC 3.4.16.4
   D-alanine zwitterion + a N-acetylglucosamine--N-acetylmuramyl-(tetrapeptide) pyrophosphoryl-undecaprenol <-> a lipid II + H2O  (intracellular)
   Genes: MetaCyc_GCGS_250_MONOMER

467. R09093
   (6R)-5,10-methylenetetrahydrofolate + H2O <-> formaldehyde + (6S)-5,6,7,8-tetrahydrofolate  (intracellular)

468. MNXR62026_i, EC 2.1.2.9
   (6S)-5,6,7,8-tetrahydrofolate + N-formylmethionyl-tRNA(fMet) <-> 10-formyltetrahydrofolate(2-) + L-methionyl-tRNA(fMet)  (intracellular)
   Genes: MetaCyc_GCGS_1650_MONOMER

469. fluoroacetaldehyde:L-threonine aldehydetransferase, EC 2.2.1.8
   4-fluoro-L-threonine zwitterion + acetaldehyde <-> L-threonine zwitterion + fluoroacetaldehyde  (intracellular)

470. MNXR63891_i, EC 4.1.2.5
   2-amino-3-hydroxybutanoic acid <-> glycine + acetaldehyde  (intracellular)
   Genes: MetaCyc_GCGS_1165_MONOMER

471. MNXR63160_i, EC 3.4.11.2
   H2O + 4-hydroxy-2-nonenal-[Cys-Gly] conjugate <-> glycine + 4-hydroxy-2-nonenal-[L-Cys] conjugate  (intracellular)
   Genes: MetaCyc_GCGS_538_MONOMER

472. MNXR36124_i, EC 3.4.11.2
   S-alkyl-L-cysteine + glycine <-> a [Cys-Gly]-S-conjugate + H2O  (intracellular)
   Genes: MetaCyc_GCGS_538_MONOMER

473. MNXR20243_i, EC 2.5.1.-
   O-phosphonato-L-homoserine(2-) + L-cysteine zwitterion <-> L-cystathionine dizwitterion + phosphate  (intracellular)
   Genes: MetaCyc_GCGS_554_MONOMER

474. MNXR21031_i
   (5-hydroxyindol-3-yl)acetaldehyde + L-cysteine zwitterion <-> 5-hydroxyindole thiazolidine carboxylate + H2O  (intracellular)

475. MNXR49832_i, EC 2.8.1.7
   L-cysteine zwitterion + a [ThiI sulfur-carrier protein]-L-cysteine <-> a [ThiI sulfur-carrier protein]-S-sulfanylcysteine + L-alanine zwitterion  (intracellular)
   Genes: MetaCyc_GCGS_1191_MONOMER or MetaCyc_GCGS_1248_MONOMER

476. MNXR24016_i
   a ThiI sulfur-carrier protein + AMP + a thiocarboxy-adenylated-[ThiS-Protein] <-> a [ThiI sulfur-carrier protein]-S-sulfanylcysteine + a carboxy-adenylated-[ThiS sulfur-carrier protein]  (intracellular)

477. MNXR24150_i, EC 4.4.1.-
   H2O + 3-sulfino-L-alanine <-> L-alanine zwitterion + HSO(3)(-)  (intracellular)
   Genes: MetaCyc_GCGS_1290_MONOMER

478. MNXR24160_i, EC 2.8.1.7
   L-cysteine zwitterion + an L-cysteine desulfurase <-> L-alanine zwitterion + an [L-cysteine desulfurase]-S-sulfanyl-L-cysteine  (intracellular)
   Genes: MetaCyc_GCGS_1191_MONOMER or MetaCyc_GCGS_1248_MONOMER

479. MNXR49618_i
   an L-cysteine desulfurase + S-sulfanyl-[acceptor] <-> an [L-cysteine desulfurase]-S-sulfanyl-L-cysteine + a sulfur acceptor  (intracellular)
   Genes: MetaCyc_GCGS_1191_MONOMER or MetaCyc_GCGS_1248_MONOMER

480. MNXR62633_i, EC 2.8.1.7
   H(+) + L-cysteine zwitterion + a sulfur acceptor <-> L-alanine zwitterion + S-sulfanyl-[acceptor]  (intracellular)
   Genes: MetaCyc_GCGS_1191_MONOMER or MetaCyc_GCGS_1248_MONOMER

481. MNXR23192_i
   H(+) + HSO(3)(-) <-> HSO(3)(-)  (intracellular)

482. MNXR23438_i
   H2O + 7H-purine <-> 2 H(+) + 8-hydroxypurine  (intracellular)

483. MNXR23439_i
   H2O + 8-hydroxypurine <-> 6,8-dihydroxypurine  (intracellular)

484. MNXR23436_i
   H2O + hypoxanthine <-> 6,8-dihydroxypurine  (intracellular)

485. MNXR63612_i
   H2O + 6,8-dihydroxypurine <-> 4 H(+) + urate  (intracellular)

486. MNXR61924_i, EC 5.3.1.3
   D-lyxose <-> D-ribulose  (intracellular)
   Genes: MetaCyc_GCGS_2649_MONOMER

487. MNXR24194_i, EC 5.99.1.-
   a DNA segment <-> a DNA segment in reverse orientation  (intracellular)
   Genes: MetaCyc_GCGS_424_MONOMER or MetaCyc_GCGS_885_MONOMER or MetaCyc_GCGS_2608_MONOMER

488. MNXR62919_i, EC 3.1.3.27
   H2O + phosphatidylglycerophosphate (1-octadecenoyl(9Z), 2-palmitoyl) <-> phosphate + 1-18:1-2-16:0-phosphatidylglycerol  (intracellular)
   Genes: MetaCyc_GCGS_791_MONOMER

489. MNXR61645_i, EC 3.1.21.1
   double-stranded DNA <-> a 5' phosphodinucleotide + a 5'-phosphooligonucleotide  (intracellular)
   Genes: MetaCyc_GCGS_2539_MONOMER

490. MNXR63859_i, EC 3.1.11.5
   double-stranded DNA <-> a 5'-phosphooligonucleotide  (intracellular)
   Genes: MetaCyc_GCGS_1297_MONOMER

491. MNXR24324_i, EC 3.1.13.1
   AMP + RNase II substrate with no poly-A tail <-> RNase II poly-A substrate mRNA  (intracellular)
   Genes: MetaCyc_GCGS_2538_MONOMER

492. MNXR2316_i, EC 6.3.3.2
   (6R)-5,10-methenyltetrahydrofolate + ADP + phosphate <-> (6S)-5-formyltetrahydrofolate(2-) + ATP  (intracellular)
   Genes: MetaCyc_GCGS_705_MONOMER

493. MNXR38077_i, EC 2.7.1.101
   H(+) + ADP + D-tagatofuranose 6-phosphate(2-) <-> ATP + keto-D-tagatose  (intracellular)
   Genes: MetaCyc_GCGS_331_MONOMER or MetaCyc_GCGS_646_MONOMER

494. MNXR24139_i, EC 3.2.2.23
   an AP(apurinic or apyrimidinic) site created by glycosylic bond cleavage <-> a damaged DNA (purine or pyrimidine)  (intracellular)
   Genes: MetaCyc_GCGS_1741_MONOMER

495. MNXR20621_i, EC 1.11.1.7
   2 H2O + 2 a phenoxyl radical of a phenolic donor <-> a phenolic donor + hydrogen peroxide  (intracellular)
   Genes: MetaCyc_GCGS_616_MONOMER

496. MNXR24206_i, EC 2.7.7.-
   an insertion sequence element IS30 <-> an insertion sequence IS30 with integrated transposon  (intracellular)
   Genes: MetaCyc_GCGS_19_MONOMER or MetaCyc_GCGS_23_MONOMER or MetaCyc_GCGS_27_MONOMER or MetaCyc_GCGS_144_MONOMER or MetaCyc_GCGS_152_MONOMER or MetaCyc_GCGS_153_MONOMER or MetaCyc_GCGS_334_MONOMER or MetaCyc_GCGS_368_MONOMER or MetaCyc_GCGS_372_MONOMER or MetaCyc_GCGS_392_MONOMER or MetaCyc_GCGS_401_MONOMER or MetaCyc_GCGS_423_MONOMER or MetaCyc_GCGS_432_MONOMER or MetaCyc_GCGS_438_MONOMER or MetaCyc_GCGS_439_MONOMER or MetaCyc_GCGS_440_MONOMER or MetaCyc_GCGS_441_MONOMER or MetaCyc_GCGS_444_MONOMER or MetaCyc_GCGS_445_MONOMER or MetaCyc_GCGS_447_MONOMER or MetaCyc_GCGS_448_MONOMER or MetaCyc_GCGS_449_MONOMER or MetaCyc_GCGS_451_MONOMER or MetaCyc_GCGS_453_MONOMER or MetaCyc_GCGS_485_MONOMER or MetaCyc_GCGS_498_MONOMER or MetaCyc_GCGS_502_MONOMER or MetaCyc_GCGS_563_MONOMER or MetaCyc_GCGS_564_MONOMER or MetaCyc_GCGS_574_MONOMER or MetaCyc_GCGS_908_MONOMER or MetaCyc_GCGS_909_MONOMER or MetaCyc_GCGS_1023_MONOMER or MetaCyc_GCGS_1143_MONOMER or MetaCyc_GCGS_1238_MONOMER or MetaCyc_GCGS_1520_MONOMER or MetaCyc_GCGS_1562_MONOMER or MetaCyc_GCGS_1565_MONOMER or MetaCyc_GCGS_1566_MONOMER or MetaCyc_GCGS_1603_MONOMER or MetaCyc_GCGS_1604_MONOMER or MetaCyc_GCGS_1710_MONOMER or MetaCyc_GCGS_1730_MONOMER or MetaCyc_GCGS_1935_MONOMER or MetaCyc_GCGS_1937_MONOMER or MetaCyc_GCGS_1938_MONOMER or MetaCyc_GCGS_1941_MONOMER or MetaCyc_GCGS_1944_MONOMER or MetaCyc_GCGS_1981_MONOMER or MetaCyc_GCGS_2009_MONOMER or MetaCyc_GCGS_2017_MONOMER or MetaCyc_GCGS_2132_MONOMER or MetaCyc_GCGS_2133_MONOMER or MetaCyc_GCGS_2137_MONOMER or MetaCyc_GCGS_2138_MONOMER or MetaCyc_GCGS_2143_MONOMER or MetaCyc_GCGS_2272_MONOMER or MetaCyc_GCGS_2411_MONOMER or MetaCyc_GCGS_2412_MONOMER or MetaCyc_GCGS_2640_MONOMER or MetaCyc_GCGS_2660_MONOMER or MetaCyc_GCGS_2661_MONOMER or MetaCyc_GCGS_2713_MONOMER or MetaCyc_GCGS_2830_MONOMER or MetaCyc_GCGS_2831_MONOMER or MetaCyc_GCGS_2905_MONOMER

497. MNXR21219_i, EC 1.11.2.-
   H2O + phenoxy radical VI <-> phenoxy radical VIII + hydrogen peroxide  (intracellular)
   Genes: MetaCyc_GCGS_616_MONOMER

498. MNXR20567_i, EC 2.7.1.59
   H(+) + N-acetyl-D-glucosamine 6-phosphate + ADP <-> N-acetyl-beta-D-glucosamine + ATP  (intracellular)

499. MNXR63890_i, EC 3.2.1.52
   N-acetyl-beta-D-glucosamine + 1,6-anhydro-N-acetyl-beta-muramate <-> N-acetyl-β-D-glucosamine(anhydrous)-N-acetylmuramate + H2O  (intracellular)
   Genes: MetaCyc_GCGS_422_MONOMER

500. MNXR24228_i, EC 3.5.1.28
   GlcNAc-1,6-anhMurNAc-L-Ala-γ-D-Glu-DAP-D-Ala + H2O <-> N-acetyl-β-D-glucosamine(anhydrous)-N-acetylmuramate + L-alanyl-gamma-D-glutamyl-meso-diaminopimelate-D-alanine  (intracellular)
   Genes: MetaCyc_GCGS_1546_MONOMER

501. MNXR21218_i, EC 1.11.2.-
   H2O + phenoxy radical VI <-> 2 H(+) + phenoxy radical VII + hydrogen peroxide  (intracellular)
   Genes: MetaCyc_GCGS_616_MONOMER

502. ATP:D-hexose 6-phosphotransferase, EC 2.7.1.1
   H(+) + D-hexose 6-phosphate + ADP <-> D-hexose + ATP  (intracellular)
   Genes: MetaCyc_GCGS_96_MONOMER or MetaCyc_GCGS_1684_MONOMER

503. MNXR62606_i, EC 3.1.1.29
   H2O + Asn-tRNA(Asn) <-> 2 H(+) + L-asparagine zwitterion + tRNA(Asn)  (intracellular)
   Genes: MetaCyc_GCGS_2489_MONOMER

504. MNXR61873_i, EC 3.1.1.29
   H2O + N-substituted aminoacyl-tRNA <-> an N-substituted amino acid + polynucleotide  (intracellular)
   Genes: MetaCyc_GCGS_2489_MONOMER

505. MNXR63853_i
   polynucleotide <-> tRNA containing 5,6-dihydrouridine  (intracellular)
   Genes: MetaCyc_GCGS_2479_MONOMER

506. ATP:1,6-anhydro-N-acetylmuramate 6-phosphotransferase, EC 2.7.1.170
   H2O + 1,6-anhydro-N-acetyl-beta-muramate + ATP <-> H(+) + N-acetyl-beta-muramate 6-phosphate + ADP  (intracellular)

507. ATP:protein phosphotransferase, EC 2.7.1.13, 2.7.11.1, 2.7.11.10, 2.7.11.11, 2.7.11.12, 2.7.11.13, 2.7.11.17, 2.7.11.21, 2.7.11.22, 2.7.11.24, 2.7.11.25, 2.7.11.30, 2.7.11.8, 2.7.11.9, 2.7.12.1, 2.7.12.2
   ATP + protein polypeptide chain <-> a phosphoprotein + ADP  (intracellular)
   Genes: MetaCyc_GCGS_913_MONOMER or MetaCyc_GCGS_1647_MONOMER

508. MNXR9190_i, EC 5.4.99.25
   a tRNA pseudouridine55 <-> a tRNA uridine55  (intracellular)
   Genes: MetaCyc_GCGS_864_MONOMER or MetaCyc_GCGS_1369_MONOMER or MetaCyc_GCGS_1449_MONOMER or MetaCyc_GCGS_1765_MONOMER or MetaCyc_GCGS_1884_MONOMER or MetaCyc_GCGS_2420_MONOMER

509. MNXR9191_i, EC 5.4.99.26
   a tRNA pseudouridine65 <-> a tRNA uridine65  (intracellular)
   Genes: MetaCyc_GCGS_2420_MONOMER

510. MNXR48354_i, EC 5.4.99.12
   a tRNA pseudouridine38-40 <-> a tRNA uridine38-40  (intracellular)
   Genes: MetaCyc_GCGS_2420_MONOMER

511. MNXR9192_i, EC 5.4.99.27
   a tRNA pseudouridine13 <-> a tRNA uridine13  (intracellular)
   Genes: MetaCyc_GCGS_2420_MONOMER

512. MNXR9193_i, EC 5.4.99.28
   a tRNA pseudouridine32 <-> a tRNA uridine32  (intracellular)
   Genes: MetaCyc_GCGS_2420_MONOMER

513. MNXR61867_i, EC 2.7.1.55
   H(+) + D-allose-6-phosphate + ADP <-> ATP + beta-D-allose  (intracellular)

514. MNXR24157_i, EC 5.3.1.-
   D-allose-6-phosphate <-> D-allulose-6-phosphate  (intracellular)

515. MNXR37936_i, EC 5.1.3.-
   beta-D-fructofuranose 6-phosphate(2-) <-> D-allulose-6-phosphate  (intracellular)
   Genes: MetaCyc_GCGS_388_MONOMER

516. MNXR32942_i, EC 5.3.1.5
   aldehydo-D-xylose <-> D-xylulose  (intracellular)

517. MNXR5372_i, EC 2.7.1.17
   H(+) + D-xylulose 5-phosphate(2-) + ADP <-> ATP + D-xylulose  (intracellular)
   Genes: MetaCyc_GCGS_192_MONOMER or MetaCyc_GCGS_2706_MONOMER

518. MNXR55552_i, EC 2.7.6.5
   H(+) + guanosine 3',5'-bis(diphosphate) + AMP <-> ATP + GDP(2-)  (intracellular)
   Genes: MetaCyc_GCGS_862_MONOMER or MetaCyc_GCGS_1549_MONOMER

519. RXN-14074
   GDP(2-) + ADP <-> GTP + AMP  (intracellular)
   Genes: MetaCyc_GCGS_717_MONOMER

520. MNXR63988_i, EC 1.17.4.-
   H2O + dGDP + an oxidized NrdH glutaredoxin-like protein <-> GDP(2-) + a reduced NrdH glutaredoxin-like protein  (intracellular)
   Genes: MetaCyc_GCGS_727_MONOMER or MetaCyc_GCGS_1459_MONOMER or MetaCyc_GCGS_1460_MONOMER

521. MNXR63987_i, EC 1.17.4.-
   H2O + dADP + an oxidized NrdH glutaredoxin-like protein <-> ADP + a reduced NrdH glutaredoxin-like protein  (intracellular)
   Genes: MetaCyc_GCGS_727_MONOMER or MetaCyc_GCGS_1459_MONOMER or MetaCyc_GCGS_1460_MONOMER

522. MNXR62119_i, EC 1.17.4.-
   CDP + an oxidized NrdH glutaredoxin-like protein <-> H2O + dCDP + a reduced NrdH glutaredoxin-like protein  (intracellular)
   Genes: MetaCyc_GCGS_727_MONOMER or MetaCyc_GCGS_1459_MONOMER or MetaCyc_GCGS_1460_MONOMER

523. MNXR63986_i, EC 1.17.4.-
   UDP + a reduced NrdH glutaredoxin-like protein <-> H2O + dUDP + an oxidized NrdH glutaredoxin-like protein  (intracellular)
   Genes: MetaCyc_GCGS_727_MONOMER or MetaCyc_GCGS_1459_MONOMER or MetaCyc_GCGS_1460_MONOMER

524. MNXR19648_i, EC 3.1.21.2
   an AP(apurinic or apyrimidinic) site created by glycosylic bond cleavage <-> AP site removed from DNA  (intracellular)
   Genes: MetaCyc_GCGS_1538_MONOMER

525. MNXR63914_i, EC 3.2.1.-
   alpha-lactose <-> beta-(1->6)-galactobiose  (intracellular)
   Genes: MetaCyc_GCGS_325_MONOMER or MetaCyc_GCGS_457_MONOMER

526. beta-Lactamhydrolase, EC 3.5.2.6
   beta-lactam + H2O <-> a substituted β-amino acid  (intracellular)
   Genes: MetaCyc_GCGS_514_MONOMER or MetaCyc_GCGS_644_MONOMER or MetaCyc_GCGS_1157_MONOMER or MetaCyc_GCGS_1836_MONOMER or MetaCyc_GCGS_1838_MONOMER or MetaCyc_GCGS_2113_MONOMER or MetaCyc_GCGS_2737_MONOMER or MetaCyc_GCGS_2738_MONOMER

527. MNXR63873_i, EC 2.7.7.-
   single-stranded DNA <-> a short RNA Segment  (intracellular)
   Genes: MetaCyc_GCGS_1495_MONOMER

528. MNXR24096_i, EC 1.14.13.105
   H(+) + 3-isopropenyl-6-oxoheptanoate <-> 7-hydroxy-4-isopropenyl-7-methyloxepan-2-one  (intracellular)

529. MNXR20792_i
   (S)-4,5-dihydroxypentane-2,3-dione <-> (2S,4S)-2-methyl-2,4-dihydroxydihydrofuran-3-one  (intracellular)

530. MNXR20794_i
   H2O + (2S,4S)-2-methyl-2,4-dihydroxydihydrofuran-3-one <-> (2S,4S)-2-methyl-2,3,3,4-tetrahydroxytetrahydrofuran  (intracellular)

531. MNXR63184_i
   2-acylglycerol <-> a monoacylglycerol  (intracellular)

532. MNXR62124_i
   (S)-4,5-dihydroxypentane-2,3-dione <-> (2R,4S)-2-methyl-2,4-dihydroxydihydrofuran-3-one  (intracellular)

533. MNXR62125_i
   H2O + (2R,4S)-2-methyl-2,4-dihydroxydihydrofuran-3-one <-> (2R,4S)-2-methyltetrahydrofuran-2,3,3,4-tetrol  (intracellular)

534. MNXR62415_i, EC 3.2.1.52
   H2O + an N-acetyl-D-galactosalaminyl-[glycoprotein] <-> Polysaccharide + N-acetyl-beta-D-galactosamine  (intracellular)
   Genes: MetaCyc_GCGS_422_MONOMER

535. MNXR62645_i, EC 3.2.1.52
   H2O + beta-D-GlcpNAc-(1->4)-beta-D-GlcpNAc-(1->4)-beta-D-GlcpNAc <-> N-acetyl-D-glucosamine + N,N'-diacetylchitobiose  (intracellular)
   Genes: MetaCyc_GCGS_422_MONOMER

536. MNXR61712_i, EC 3.2.1.52
   an N-acetyl-β-D-hexosaminide + H2O <-> an N-acetyl-β-D-hexosamine + A  (intracellular)
   Genes: MetaCyc_GCGS_422_MONOMER

537. MNXR61702_i, EC 3.2.1.24
   A + alpha-D-mannose <-> H2O + alpha-D-mannoside  (intracellular)
   Genes: MetaCyc_GCGS_93_MONOMER

538. MNXR20028_i, EC 4.2.99.18
   a 3'-terminal unsaturated sugar + a 5'-phosphopolynucleotide <-> a DNA containing abasic site  (intracellular)
   Genes: MetaCyc_GCGS_196_MONOMER or MetaCyc_GCGS_1472_MONOMER

539. MNXR37417_i, EC 2.7.1.4
   H(+) + ADP + beta-D-fructofuranose 6-phosphate(2-) <-> keto-D-fructose + ATP  (intracellular)
   Genes: MetaCyc_GCGS_396_MONOMER

540. MNXR49336_i, EC 5.2.1.8
   peptidylproline (ω = 180) <-> peptidylproline (ω = 0)  (intracellular)
   Genes: MetaCyc_GCGS_793_MONOMER or MetaCyc_GCGS_1761_MONOMER or MetaCyc_GCGS_2242_MONOMER

541. MNXR49662_i, EC 3.2.1.4
   cellodextrin <-> cellulose + H2O  (intracellular)
   Genes: MetaCyc_GCGS_346_MONOMER

542. MNXR63637_i, EC 2.6.1.-
   H(+) + an aminated amine donor + vanillin <-> vanillylamine + a deaminated amine donor  (intracellular)
   Genes: MetaCyc_GCGS_341_MONOMER

543. RXN-14026
   CMP + H2O <-> cytidine + phosphate  (intracellular)
   Genes: MetaCyc_GCGS_1357_MONOMER

544. 2-O-(6-phospho-alpha-D-mannosyl)-D-glycerate 6-phosphomannohydrolase, EC 3.2.1.170
   H2O + 2-O-(6-phospho-alpha-D-mannosyl)-D-glycerate <-> D-glycerate + D-mannopyranose 6-phosphate(2-)  (intracellular)
   Genes: MetaCyc_GCGS_93_MONOMER

545. MNXR20037_i, EC 5.3.3.14
   a cis-Δ3-decenoyl-[acp] <-> a trans-Δ2-decenoyl-[acp]  (intracellular)

546. MNXR36219_i, EC 2.7.1.145
   2'-deoxynucleoside 5'-phosphate (0) + ADP <-> ATP + deoxyribonucleoside  (intracellular)
   Genes: MetaCyc_GCGS_1211_MONOMER

547. MNXR61838_i, EC 5.99.1.3
   ATP + double-stranded DNA <-> a negatively supercoiled DNA + ADP + phosphate  (intracellular)
   Genes: MetaCyc_GCGS_5_MONOMER or MetaCyc_GCGS_6_MONOMER

548. MNXR20040_i, EC 5.99.1.2
   a negatively supercoiled DNA <-> a relaxed DNA  (intracellular)
   Genes: MetaCyc_GCGS_1399_MONOMER or MetaCyc_GCGS_1406_MONOMER or MetaCyc_GCGS_1407_MONOMER

549. MNXR49556_i
   an epoxyqueuosine34 in tRNA <-> queuosine at position 34 of a tRNA  (intracellular)

550. MNXR10991_i, EC 3.5.2.2
   H(+) + N-carbamoylglycine <-> hydantoin + H2O  (intracellular)
   Genes: MetaCyc_GCGS_2062_MONOMER

551. MNXR61709_i, EC 3.2.1.44
   an oligosaccharide + a fucose + a fucose sulfate <-> a fucoidan + H2O  (intracellular)
   Genes: MetaCyc_GCGS_1853_MONOMER or MetaCyc_GCGS_2616_MONOMER or MetaCyc_GCGS_2703_MONOMER

552. MNXR63871_i
   ADP + single-stranded DNA + phosphate <-> a supercoiled duplex DNA + ATP  (intracellular)
   Genes: MetaCyc_GCGS_123_MONOMER or MetaCyc_GCGS_1928_MONOMER or MetaCyc_GCGS_2056_MONOMER

553. MNXR61684_i, EC 3.2.1.127
   alpha-L-fucopyranose + fragments of immunoglobuline G glycopeptide <-> an immunoglobulin G glycopeptide + H2O  (intracellular)
   Genes: MetaCyc_GCGS_1853_MONOMER or MetaCyc_GCGS_2616_MONOMER or MetaCyc_GCGS_2703_MONOMER

554. MNXR23435_i, EC 3.1.3.1
   ethanol + phosphate <-> ethyl phosphate(2-) + H2O  (intracellular)
   Genes: MetaCyc_GCGS_1075_MONOMER

555. MNXR19728_i, EC 3.2.1.1, 3.2.1.133, 3.2.1.135, 3.2.1.54
   H2O + pullulans <-> panose  (intracellular)
   Genes: MetaCyc_GCGS_941_MONOMER

556. BIOMASS_REACTION
   glycine + L-tyrosine zwitterion + L-aspartate(1-) + L-lysinium(1+) + L-threonine zwitterion + L-isoleucine zwitterion + L-leucine zwitterion + L-valine zwitterion + L-argininium(1+) + L-asparagine zwitterion + glutamate(1-) + L-glutamine zwitterion + L-proline + L-histidine zwitterion + L-alanine zwitterion + L-serine + L-cysteine zwitterion + L-methionine zwitterion + L-phenylalanine + L-tryptophan zwitterion + AMP + GMP(3-) + CMP + UMP(2-) + dAMP + dGMP(2-) + dCMP(2-) + dTMP + glycogen + ATP -> ADP + phosphate + biomass  (biomass)

557. MNXR20341_i, EC 3.6.1.11
   H2O + long chain polyphosphate <-> long chain polyphosphate + phosphate  (intracellular)
   Genes: MetaCyc_GCGS_2564_MONOMER or MetaCyc_GCGS_2566_MONOMER

558. MNXR20651_i, EC 2.7.4.1
   ATP + long chain polyphosphate <-> long chain polyphosphate + ADP  (intracellular)
   Genes: MetaCyc_GCGS_2565_MONOMER

559. MNXR63593_i, EC 1.11.1.7
   hydrogen peroxide + 2 Betanidin <-> betanidin quinone + 2 H2O + Betanidin  (intracellular)
   Genes: MetaCyc_GCGS_616_MONOMER

560. MNXR19827_i, EC 3.4.11.-, 3.4.11.2, 3.4.21.-
   polypeptide <-> 2 polypeptide  (intracellular)
   Genes: MetaCyc_GCGS_538_MONOMER or MetaCyc_GCGS_899_MONOMER or MetaCyc_GCGS_2241_MONOMER or MetaCyc_GCGS_2770_MONOMER

561. MNXR62052_i, EC 2.4.2.6
   a 2-deoxy-D-ribosyl-base + nucleobase <-> a 2-deoxy-D-ribosyl-base + nucleobase  (intracellular)
   Genes: MetaCyc_GCGS_2264_MONOMER